One subsystem of Path2Models BMID000000140252, a genome-scale metabolic model of Syntrophobacter fumaroxidans (strain DSM 10017 / MPOB): 2 reactions and 8 genes.
The model assigns no subsystems; reactions are grouped by the KEGG pathway of their KEGG reaction, so a group may be only a fragment of its pathway. Arrows are two-way because the pipeline did not curate directions.

- H(+) + D-alanyl-D-alanine + ADP + phosphate <=> 2 D-alanine zwitterion + ATP in the intracellular. D-alanine:D-alanine ligase (ADP-forming) (EC 6.3.2.4), encoded by Sfum_0712 or Sfum_0713 or Sfum_4102 or MetaCyc_GH6P_729_MONOMER or MetaCyc_GH6P_730_MONOMER or MetaCyc_GH6P_4161_MONOMER.
- D-alanine zwitterion <=> L-alanine zwitterion in the intracellular. alanine racemase (EC 5.1.1.1), encoded by Sfum_0562 or MetaCyc_GH6P_571_MONOMER.

Genes: Sfum_0712, Sfum_0713, Sfum_4102, MetaCyc_GH6P_729_MONOMER, MetaCyc_GH6P_730_MONOMER, MetaCyc_GH6P_4161_MONOMER, Sfum_0562, MetaCyc_GH6P_571_MONOMER

Subsystem: D-Alanine metabolism